793 (emmaatlls/git_repository_emma): Sulfur metabolism
Organism: an organism or community that the file does not name
6 reactions and 8 genes.
The model file names no subsystems; reactions are grouped by the subsystem or pathway that their identifiers have in BiGG, VMH, KEGG or MetaCyc, so a group may be only a fragment of its pathway.

1. Adenosine 5'-phosphosulfate reductase; (APSR), EC 1.8.4.10
   Adenosine 5'-phosphosulfate + Reduced thioredoxin -> AMP + 2 H+ + Sulfite + Oxidized thioredoxin  (cytosol)
   Genes: (COIDJP_00797 and COIDJP_04901) or (COIDJP_00797 and COIDJP_05568) or (COIDJP_00797 and COIDJP_06007)

2. Adenosine 5  phosphosulfate reductase (APSR2)
   Adenosine 5'-phosphosulfate + Glutaredoxin (reduced) -> AMP + Glutaredoxin (oxidized) + 2 H+ + Sulfite  (cytosol)
   Genes: COIDJP_00797 or (COIDJP_00797 and COIDJP_05030)

3. FMNH2 dependent monooxygenase  pentanesulfonate (FDMO5)
   Reduced FMN + O2 + Pentanesulfonate -> FMN C17H19N4O9P + H2O + H+ + Pentanal + Sulfite  (cytosol)
   Genes: COIDJP_05607

4. FMNH2 dependent dimethylsulfone monooxygenase (FDMO7)
   Dimethyl sulfone + 2 Reduced FMN + 2 O2 -> Formaldehyde + 2 FMN C17H19N4O9P + 2 H2O + 5 H+ + Methanesulfonate  (cytosol)
   Genes: COIDJP_01505

5. FMNH2 dependent monooxygenase (FDMOtau)
   Reduced FMN + O2 + Taurine -> Aminoacetaldehyde + FMN C17H19N4O9P + H2O + H+ + Sulfite  (cytosol)
   Genes: COIDJP_05607

6. Aminoacetaldehyde oxidation (ALDD31)
   Aminoacetaldehyde + H2O + Nicotinamide adenine dinucleotide <-> Glycine + 2 H+ + Nicotinamide adenine dinucleotide - reduced  (cytosol)
   Genes: COIDJP_01150